2576376.3 (emmamglass/PATHGENN): Propanoate metabolism
Organism: Streptococcus sp. 1643
4 reactions and 5 genes.
The model file names no subsystems; reactions are grouped by the subsystem or pathway that their identifiers have in BiGG, VMH, KEGG or MetaCyc, so a group may be only a fragment of its pathway.
Gene identifiers with a prefix, such as achr:C2U31_11105, appear to be sequence matches in KEGG and can belong to other species.

1. ATP:propanoate phosphotransferase, EC 2.7.2.1, 2.7.2.15
   Propionate + ATP <=> Propionyl phosphate + ADP  (cytosol)
   Genes: achr:C2U31_11105 or sor:SOR_0178

2. PTAALT-RXN, EC 2.3.1.-, 2.3.1.222, 2.3.1.8
   Propionyl-CoA + Phosphate <=> CoA + Propionyl phosphate  (cytosol)
   Genes: stv:V470_04355

3. 2-Hydroxybutyrate:NAD+ oxidoreductase, EC 1.1.1.27
   2-Hydroxybutyrate + NAD <=> NADH + H+ + 2-Oxobutyrate  (cytosol)
   Genes: sor:SOR_0845

4. 2-Oxobutanoate formate lyase, EC 2.3.1.-, 2.3.1.54
   CoA + 2-Oxobutyrate <=> Formate + Propionyl-CoA  (cytosol)
   Genes: sor:SOR_1669

Genes: achr:C2U31_11105, sor:SOR_0178, stv:V470_04355, sor:SOR_0845, sor:SOR_1669